Tyrosine metabolism in Saccharomyces cerevisiae S288C
Subsystem of Model Exported from COBRA Toolbox (hongzhonglu/yeast_GEM_multi_omics_analysis), a genome-scale metabolic model of Saccharomyces cerevisiae S288C. It holds 8 reactions and 6 genes.

1. aldehyde dehydrogenase (tryptophol, NAD)
   H+ + indol-3-ylacetaldehyde + NADH => NAD + tryptophol  (cytoplasm)
   Genes: ADH5 or SFA1 or ADH1

2. aldehyde dehydrogenase (tryptophol, NAD)
   H+ + indol-3-ylacetaldehyde + NADH => NAD + tryptophol  (cytoplasm)
   Genes: ADH4 or ADH3

3. tyrosine transaminase
   3-(4-hydroxyphenyl)pyruvate + L-glutamate <=> 2-oxoglutarate + L-tyrosine  (cytoplasm)
   Genes: ARO8

4. acid phosphatase / phosphotransferase
   H2O + O(4)-phospho-L-tyrosine => L-tyrosine + phosphate  (cytoplasm)

5. 4-Hydroxyphenylpyruvate:oxygen oxidoreductase (hydroxylating,decarboxylating)
   3-(4-hydroxyphenyl)pyruvate + oxygen => carbon dioxide + homogentisate  (cytoplasm)

6. Homogentisate:oxygen 1,2-oxidoreductase (decyclizing)
   oxygen + homogentisate => H+ + 4-maleylacetoacetate  (cytoplasm)

7. 4-Maleylacetoacetate cis-trans-isomerase
   4-maleylacetoacetate => 4-fumarylacetoacetate  (cytoplasm)

8. 4-fumarylacetoacetate fumarylhydrolase
   H2O + 4-fumarylacetoacetate => fumarate + H+ + acetoacetate  (cytoplasm)